Path2Models BMID000000142734: Tyrosine metabolism
Organism: alpha proteobacterium HIMB5
6 reactions and 4 genes.
The model assigns no subsystems; reactions are grouped by the KEGG pathway of their KEGG reaction, so a group may be only a fragment of its pathway. Arrows are two-way because the pipeline did not curate directions.

- 2 H(+) + succinate(2-) + NADPH ⇌ 4-oxobutanoate + H2O + NADP(+) in the intracellular. Succinate-semialdehyde:NADP+ oxidoreductase (EC 1.2.1.16, 1.2.1.79), encoded by HIMB5_00003570.
- 2 H(+) + NADH(2-) + succinate(2-) ⇌ 4-oxobutanoate + H2O + NAD(+) in the intracellular. Succinate-semialdehyde:NAD+ oxidoreductase (EC 1.2.1.16, 1.2.1.24), encoded by HIMB5_00003570.
- 3,4-dihydroxyphenylethyleneglycol + NAD(+) ⇌ H(+) + NADH(2-) + 3,4-dihydroxymandelaldehyde in the intracellular. 3,4-dihydroxyphenylethyleneglycol:NAD+ oxidoreductase (EC 1.1.1.1), encoded by HIMB5_00014500.
- 2-oxoglutarate + L-tyrosine zwitterion ⇌ 3-(4-hydroxyphenyl)pyruvate + L-glutamate in the intracellular. L-tyrosine:2-oxoglutarate aminotransferase (EC 2.6.1.1, 2.6.1.5, 2.6.1.57, 2.6.1.9), encoded by HIMB5_00001730 or HIMB5_00000410.
- H(+) + H2O + dioxygen + L-tyrosine zwitterion ⇌ H(+) + NH4(+) + 3-(4-hydroxyphenyl)pyruvate + hydrogen peroxide in the intracellular. L-Tyrosine:oxygen oxidoreductase (deaminating) (EC 1.4.3.2), encoded by HIMB5_00000410 or HIMB5_00001730.
- pyruvate + L-tyrosine zwitterion ⇌ 3-(4-hydroxyphenyl)pyruvate + L-alanine zwitterion in the intracellular. L-tyrosine:pyruvate aminotransferase (EC 2.6.1.58), encoded by HIMB5_00000410 or HIMB5_00001730.

Genes: HIMB5_00003570, HIMB5_00014500, HIMB5_00001730, HIMB5_00000410